Lysine metabolism in Dialister invisus DSM 15470
Subsystem of AGORA 1.03 Dialister invisus DSM 15470, a genome-scale metabolic model of Dialister invisus DSM 15470. It holds 6 reactions and 4 genes.

reaction | equation | compartment | EC | gene rule | PMID
26DAPLLAT: L,L-diaminopimelate aminotransferase | LL-2,6-Diaminoheptanedioate + 2-Oxoglutarate ⇌ L-glutamate(1-) + Water + proton + 2,3,4,5-Tetrahydrodipicolinate | cytosol | - | g.2571.peg.1770 | -
DHDPRyr: Dihydrodipicolinate reductase (NADPH), reversible | 2,3-Dihydrodipicolinate + proton + Nicotinamide adenine dinucleotide phosphate - reduced ⇌ Nicotinamide adenine dinucleotide phosphate + 2,3,4,5-Tetrahydrodipicolinate | cytosol | - | - | -
ACCOALYS2: Lysine biosynthesis AAA pathway 2/AcetylCoA to Lysine | N2-Acetyl-L-aminoadipyl-delta-phosphate + Nicotinamide adenine dinucleotide phosphate - reduced → N2-Acetyl-L-aminoadipate semialdehyde + Nicotinamide adenine dinucleotide phosphate + hydrogenphosphate | cytosol | - | g.2571.peg.1660 | -
DAPE: diaminopimelate epimerase | LL-2,6-Diaminoheptanedioate ⇌ meso-2,6-Diaminoheptanedioate | cytosol | 5.1.1.7 | g.2571.peg.1238 | -
DAPDC: diaminopimelate decarboxylase | meso-2,6-Diaminoheptanedioate + proton → carbon dioxide + L-lysinium(1+) | cytosol | 4.1.1.20 | g.2571.peg.1479 | -
L2A6ODs: L-2-Amino-6-oxopimelate conversion to 2,3,4,5-Tetrahydrodipicolinate (spontaneous) | L-2-Amino-6-oxopimelate → Water + proton + 2,3,4,5-Tetrahydrodipicolinate | cytosol | - | unknown gene | -